A KEGG organism pathway
Organism: Porphyrobacter sp. ULC335 (Prokaryotes > Bacteria > Alphaproteobacteria > Porphyrobacter)
Projected from a reference pathway through KEGG orthologs, so not all of it need apply to this organism.
Only part of this genome's gene assignments is listed here.

Genes:
  groL (KVF90_01140): chaperonin GroEL [K04077; EC 5.6.1.7]

The pathway described above: Integrated stress response (ISR) signaling pathway - Porphyrobacter sp. ULC335
KEGG pathway poru04156
Class: Cellular Processes > Cell growth and death
